IAI1 (PaulineGHG/aucomana), a genome-scale metabolic model of an organism or community that the file does not name: subsystems with one or two reactions (part 6 of 7)

indole glucosinolate activation (herbivore attack)
- (indol-3-yl)acetonitrile + 2 H2O -> (indol-3-yl)acetate + ammonium in the cytosol. 3-Indoleacetonitrile aminohydrolase, encoded by ECIAI1_0609.

ethylene biosynthesis II (microbes)
- H+ + H2O + (S)-1-pyrroline-5-carboxylate <-> L-glutamate-5-semialdehyde in the cytosol. L-glutamate 5-semialdehyde dehydratase (spontaneous), no gene assigned.
- L-glutamate-5-semialdehyde + H2O + NAD+ -> L-glutamate + NADH + 2 H+ in the cytosol. fused DNA-binding transcriptional regulator; proline dehydrogenase; pyrroline-5-carboxylate dehydrogenase, encoded by ECIAI1_1059.

phospholipid remodeling (phosphatidylethanolamine, yeast)
- 1-(oleoyl)-sn-glycero-3-phosphoethanolamine + H2O -> sn-glycero-3-phosphoethanolamine + oleate + H+ in the cytosol. lysophospholipase L(2), encoded by (ECIAI1_0497) or (ECIAI1_4020).
- sn-glycero-3-phosphoethanolamine + H2O -> ethanolamine + sn-glycerol 3-phosphate + H+ in the cytosol. glycerophosphorylethanolamine phosphodiesterase, encoded by (ECIAI1_3593) or (ECIAI1_2317).

baicalein degradation (hydrogen peroxide detoxification)
- baicalein + hydrogen peroxide -> 6,7-dehydrobaicalein + 2 H2O in the cytosol. baicalein peroxidase, encoded by (ECIAI1_2531) or (ECIAI1_4151).

ubiquinol-6 biosynthesis from 4-aminobenzoate (yeast)
- all-trans-hexaprenyl diphosphate + 4-aminobenzoate -> 3-all trans-hexaprenyl-4-aminobenzoate + diphosphate in the cytosol. p-aminobenzoate:hexaprenyldiphosphate heaxaprenyltransferase, encoded by ECIAI1_4270.
- S-adenosyl-L-methionine + 3-demethylubiquinol-6 -> H+ + ubiquinol-6 + S-adenosyl-L-homocysteine in the cytosol. 3-demethylubiquinol-6 3-O-methyltransferase, encoded by ECIAI1_2100 and ECIAI1_2310.

methylwyosine biosynthesis
- S-adenosyl-L-methionine + guanine37 in tRNAPhe -> an N1-methylguanine37 in tRNAPhe + S-adenosyl-L-homocysteine + H+ in the cytosol. tRNA (guanine-1-)-methyltransferase, encoded by ECIAI1_2728.

7-(3-amino-3-carboxypropyl)-wyosine biosynthesis
- S-adenosyl-L-methionine + guanine37 in tRNAPhe -> an N1-methylguanine37 in tRNAPhe + S-adenosyl-L-homocysteine + H+ in the cytosol. tRNA (guanine-1-)-methyltransferase, encoded by ECIAI1_2728.

L-ascorbate biosynthesis IV (animals, D-glucuronate pathway)
- D-glucopyranuronate <-> aldehydo-D-glucuronate in the cytosol. RXN-14693, no gene assigned.

UDP-alpha-D-glucuronate biosynthesis (from myo-inositol)
- D-glucopyranuronate <-> aldehydo-D-glucuronate in the cytosol. RXN-14693, no gene assigned.

D-glucuronate degradation I
- D-glucopyranuronate <-> aldehydo-D-glucuronate in the cytosol. RXN-14693, no gene assigned.

dimethyl sulfide degradation II (oxidation)
- methanesulfinate + dioxygen + FMNH2 -> methanesulfonate + H2O + FMN + H+ in the cytosol. RXN-14710, no gene assigned.
- methanesulfonate + dioxygen + FMNH2 -> sulfite + formaldehyde + H2O + FMN + 2 H+ in the cytosol. alkanesulfonate monooxygenase, FMNH(2)-dependent, encoded by ECIAI1_0976.

UDP-alpha-D-galacturonate biosynthesis II (from D-galacturonate)
- D-galactopyranuronate <-> aldehydo-D-galacturonate in the cytosol. RXN-14753, no gene assigned.

D-galacturonate degradation IV
- D-galactopyranuronate <-> aldehydo-D-galacturonate in the cytosol. RXN-14753, no gene assigned.

L-ascorbate biosynthesis VII (plants, D-galacturonate pathway)
- D-galactopyranuronate <-> aldehydo-D-galacturonate in the cytosol. RXN-14753, no gene assigned.

L-ascorbate biosynthesis V (euglena, D-galacturonate pathway)
- D-galactopyranuronate <-> aldehydo-D-galacturonate in the cytosol. RXN-14753, no gene assigned.

D-arabinose degradation III
- D-arabinofuranose <-> D-Arabinose in the cytosol. RXN-14807, no gene assigned.

lincomycin A biosynthesis
- keto-D-fructose 6-phosphate <-> β-D-fructofuranose 6-phosphate in the cytosol. RXN-14812, no gene assigned.

(5R)-carbapenem carboxylate biosynthesis
- an electron-transfer quinone + L-proline -> an electron-transfer quinol + H+ + (S)-1-pyrroline-5-carboxylate in the cytosol. fused DNA-binding transcriptional regulator; proline dehydrogenase; pyrroline-5-carboxylate dehydrogenase, encoded by ECIAI1_1059.

iron reduction and absorption
- a siderophore-bound Fe(II) + H+ -> a siderophore + Fe2+ in the cytosol. RXN-14960, no gene assigned.

L-methionine degradation II
- (2Z)-2-aminobut-2-enoate -> 2-iminobutanoate in the cytosol. RXN-15121, no gene assigned.
- 2-iminobutanoate + H2O + H+ -> 2-oxobutanoate + ammonium in the cytosol. RXN-15123, no gene assigned.

felinine and 3-methyl-3-sulfanylbutan-1-ol biosynthesis
- 2-aminoprop-2-enoate -> 2-iminopropanoate in the cytosol. RXN-15124, no gene assigned.
- 2-iminopropanoate + H2O -> pyruvate + ammonium in the cytosol. RXN-15127, no gene assigned.

glutathione-mediated detoxification I
- 2-aminoprop-2-enoate -> 2-iminopropanoate in the cytosol. RXN-15124, no gene assigned.
- 2-iminopropanoate + H2O -> pyruvate + ammonium in the cytosol. RXN-15127, no gene assigned.

2-chloroacrylate degradation I
- H2O + (S)-2-chloropropanoate -> chloride + H+ + (R)-lactate in the cytosol. 2-chloroacrylate reductase, encoded by ECIAI1_4596.

cyclic electron flow
- hν [cytosol] + a reduced plastocyanin [cytosol] + an oxidized ferredoxin [iron-sulfur] cluster [extracellular] -> an oxidized plastocyanin [cytosol] + a reduced ferredoxin [iron-sulfur] cluster [extracellular]. putative ferredoxin:oxidoreductase subunit, encoded by ECIAI1_1724.

Rapoport-Luebering glycolytic shunt
- a [protein]-L-histidine + 2,3-diphospho-D-glycerate <-> a [protein]-Nπ-phospho-L-histidine + 3-phospho-D-glycerate in the cytosol. phosphoglyceromutase 1, encoded by (ECIAI1_0723) or (ECIAI1_3785) or (ECIAI1_4620).

1,2-propanediol biosynthesis from lactate (engineered)
- acetyl-CoA + (R)-lactate <-> acetate + (R)-lactoyl-CoA in the cytosol. RXN-15723, encoded by ECIAI1_1747.
- acetyl-CoA + (S)-lactate <-> acetate + (S)-lactoyl-CoA in the cytosol. rxn03798, encoded by ECIAI1_1747.

nitrate reduction IX (dissimilatory)
- a menaquinone + sn-glycerol 3-phosphate -> a menaquinol + glycerone phosphate in the cytosol. sn-glycerol-3-phosphate dehydrogenase (anaerobic), encoded by (ECIAI1_2320) or (ECIAI1_3569) or (ECIAI1_2319) or (ECIAI1_2321).
- nitrate [cytosol] + a menaquinol [cytosol] + 2 H+ [cytosol] -> 2 H+ [extracellular] + nitrite [cytosol] + H2O [cytosol] + a menaquinone [cytosol]. nitrate reductase 2 (NRZ), encoded by (ECIAI1_1471) or (ECIAI1_2289) or (ECIAI1_1248) or (ECIAI1_1250) or (ECIAI1_1247) or (ECIAI1_1468) or (ECIAI1_1470) or (ECIAI1_2284) or (ECIAI1_2286) or (ECIAI1_2285) or (ECIAI1_2288) or (ECIAI1_2290) or (ECIAI1_1249) or (ECIAI1_1469).

glycerol-3-phosphate to hydrogen peroxide electron transport
- a menaquinone + sn-glycerol 3-phosphate -> a menaquinol + glycerone phosphate in the cytosol. sn-glycerol-3-phosphate dehydrogenase (anaerobic), encoded by (ECIAI1_2320) or (ECIAI1_3569) or (ECIAI1_2319) or (ECIAI1_2321).

nitrate reduction I (denitrification)
- nitrite + a reduced cytochrome c551 + 2 H+ <-> H2O + nitric oxide + an oxidized cytochrome c551 in the extracellular. RXN-15838, encoded by ECIAI1_3165.

D-arginine degradation
- D-arginine + an oxidized unknown electron carrier -> iminoarginine + a reduced unknown two electron carrier in the cytosol. D-amino acid dehydrogenase, encoded by ECIAI1_1206.
- iminoarginine + H2O -> ammonium + 5-guanidino-2-oxopentanoate in the cytosol. RXN-15850, no gene assigned.

starch degradation I
- maltose + H2O -> 2 D-glucopyranose in the cytosol. alpha-glucosidase, encoded by (ECIAI1_0403 and ECIAI1_1931) or (ECIAI1_3830) or (ECIAI1_4078).

ursodeoxycholate biosynthesis (bacteria)
- chenodeoxycholate + NAD+ -> 7-oxolithocholate + NADH + H+ in the cytosol. chenodeoxycholate dehydrogenase, encoded by ECIAI1_1670.

5-hexynoate biosynthesis
- hexanoate + a soluble [acyl-carrier protein] + ATP -> a hexanoyl-[acp] + AMP + diphosphate in the cytosol. fused 2-acylglycerophospho-ethanolamine acyl transferase; acyl-acyl carrier protein synthetase, encoded by ECIAI1_2945.

protein N-glycosylation (Haloferax volcanii)
- ω-saturated C55 dolichol phosphate + GDP-α-D-mannose -> β-D-mannosyl-(C55 ω-saturated dolichyl phosphate) + GDP in the cytosol. RXN-16602, encoded by ECIAI1_2334.

L-cysteine biosynthesis II (tRNA-dependent)
- an L-cysteinyl-[tRNACys] + H2O -> L-cysteine + a tRNACys + H+ in the cytosol. peptidyl-tRNA hydrolase, encoded by (ECIAI1_1225) or (ECIAI1_1232) or (ECIAI1_0192) or (ECIAI1_0275).

phylloquinol biosynthesis
- demethylphylloquinone + NADPH + H+ -> demethylphylloquinol + NADP+ in the cytosol. nitroreductase A, NADPH-dependent, FMN-dependent, encoded by ECIAI1_0890.

triclosan resistance
- H+ + a trans-2-enoyl-[acyl-carrier protein] + NADH -> a 2,3,4-saturated fatty acyl-[acp] + NAD+ in the cytosol. 2,3,4-saturated-fatty-acid-[acp] reductase, encoded by ECIAI1_1313.

echinomycin and triostin A biosynthesis
- quinoxaline-2-carboxyl adenylate + an aryl-carrier protein -> a quinoxaline-2-carboxyl-[aryl-carrier protein] + AMP + H+ in the cytosol. acyl carrier protein (ACP), encoded by (ECIAI1_3126) or (ECIAI1_1129).

matairesinol biosynthesis
- hydrogen peroxide + 2 coniferyl alcohol -> 2 coniferyl alcohol radical + 2 H2O in the cytosol. thiol peroxidase, thioredoxin-dependent, encoded by (ECIAI1_2531) or (ECIAI1_4151).

justicidin B biosynthesis
- hydrogen peroxide + 2 coniferyl alcohol -> 2 coniferyl alcohol radical + 2 H2O in the cytosol. thiol peroxidase, thioredoxin-dependent, encoded by (ECIAI1_2531) or (ECIAI1_4151).

sesamin biosynthesis
- hydrogen peroxide + 2 coniferyl alcohol -> 2 coniferyl alcohol radical + 2 H2O in the cytosol. thiol peroxidase, thioredoxin-dependent, encoded by (ECIAI1_2531) or (ECIAI1_4151).

heme b biosynthesis IV (Gram-positive bacteria)
- uroporphyrinogen-III + 4 H+ -> 4 CO2 + coproporphyrinogen III in the cytosol. uroporphyrinogen decarboxylase, encoded by ECIAI1_4212.
- coproporphyrinogen III + 3 dioxygen -> coproporphyrin III + 3 hydrogen peroxide in the cytosol. RXN-17517, encoded by ECIAI1_3988.

cholesterol degradation to androstenedione III (anaerobic)
- (25S)-3-oxocholest-4-en-26-oyl-CoA <-> (25R)-3-oxocholest-4-en-26-oyl-CoA in the cytosol. RXN-17645, encoded by ECIAI1_2436.

cholesterol degradation to androstenedione II (cholesterol dehydrogenase)
- (25S)-3-oxocholest-4-en-26-oyl-CoA <-> (25R)-3-oxocholest-4-en-26-oyl-CoA in the cytosol. RXN-17645, encoded by ECIAI1_2436.

superpathway of tetrathionate reduction (Salmonella typhimurium)
- 3 H2O + NAD+ + a [DsrC]-trisulfide <-> sulfite + a [DsrC protein]-dithiol + NADH + 3 H+ in the cytosol. sulfite reductase, alpha subunit, flavoprotein, encoded by (ECIAI1_1010) or (ECIAI1_2867) or (ECIAI1_3145) or (ECIAI1_2868).

superpathway of thiosulfate metabolism (Desulfovibrio sulfodismutans)
- 3 H2O + NAD+ + a [DsrC]-trisulfide <-> sulfite + a [DsrC protein]-dithiol + NADH + 3 H+ in the cytosol. sulfite reductase, alpha subunit, flavoprotein, encoded by (ECIAI1_1010) or (ECIAI1_2867) or (ECIAI1_3145) or (ECIAI1_2868).

sulfur oxidation IV (intracellular sulfur)
- 3 H2O + NAD+ + a [DsrC]-trisulfide <-> sulfite + a [DsrC protein]-dithiol + NADH + 3 H+ in the cytosol. sulfite reductase, alpha subunit, flavoprotein, encoded by (ECIAI1_1010) or (ECIAI1_2867) or (ECIAI1_3145) or (ECIAI1_2868).

dissimilatory sulfate reduction I (to hydrogen sufide))
- 3 H2O + NAD+ + a [DsrC]-trisulfide <-> sulfite + a [DsrC protein]-dithiol + NADH + 3 H+ in the cytosol. sulfite reductase, alpha subunit, flavoprotein, encoded by (ECIAI1_1010) or (ECIAI1_2867) or (ECIAI1_3145) or (ECIAI1_2868).
- H+ + ATP + sulfate <-> adenosine 5'-phosphosulfate + diphosphate in the cytosol. sulfate adenylyltransferase, encoded by (ECIAI1_2853) or (ECIAI1_2854).

lupulone and humulone biosynthesis
- CoA + ATP + 3-methylbutanoate -> diphosphate + AMP + 3-methylbutanoyl-CoA in the cytosol. acetyl-CoA synthetase, encoded by ECIAI1_4302.

colupulone and cohumulone biosynthesis
- ATP + isobutanoate + CoA -> diphosphate + AMP + isobutanoyl-CoA in the cytosol. acetyl-CoA synthetase, encoded by ECIAI1_4302.

adlupulone and adhumulone biosynthesis
- ATP + 2-methylbutanoate + CoA -> diphosphate + AMP + (2S)-2-methylbutanoyl-CoA in the cytosol. acetyl-CoA synthetase, encoded by ECIAI1_4302.

homofuraneol biosynthesis
- D-ribose + glycine -> norfuraneol + 2 H2O + glycine in the cytosol. RXN-18819, no gene assigned.
- norfuraneol + acetaldehyde -> H2O + (2E)-2-ethylidene-4-hydroxy-5-methyl-3(2H)-furanone in the cytosol. RXN-9560, no gene assigned.

5-oxo-L-proline metabolism
- γ-L-glutamyl 5-phosphate -> 5-oxo-L-proline + phosphate + H+ in the cytosol. RXN-19022, no gene assigned.

sulfide oxidation IV (metazoa)
- S-sulfanylglutathione + sulfite + H+ -> glutathione + thiosulfate in the cytosol. thiosulfate:cyanide sulfurtransferase (rhodanese), encoded by (ECIAI1_3568) or (ECIAI1_1818) or (ECIAI1_3784) or (ECIAI1_1333) or (ECIAI1_1090).

petrobactin biosynthesis
- CoA + an apo-[aryl-carrier protein] -> H+ + adenosine 3',5'-bisphosphate + a holo-[aryl-carrier protein] in the cytosol. holo-[acyl-carrier-protein] synthase 1, encoded by (ECIAI1_2674) or (ECIAI1_3622).

vitamin K-epoxide cycle
- phylloquinone + H+ + NAD(P)H -> NAD(P)+ + phylloquinol in the cytosol. RXN-19671, encoded by ECIAI1_3176.

periplasmic disulfide bond formation
- a [reduced DsbB protein] + an electron-transfer quinone -> an [oxidized DsbB protein] + an electron-transfer quinol in the cytosol. oxidoreductase that catalyzes reoxidation of DsbA protein disulfide isomerase I, encoded by ECIAI1_1202.

cyanuric acid degradation I
- urea-1-carboxylate + H2O -> 2 carbamate + H+ in the cytosol. RXN-20065, encoded by (ECIAI1_0686) or (ECIAI1_0685).
- carbamate + 2 H+ -> CO2 + ammonium in the cytosol. cyanase, no gene assigned.

cyanuric acid degradation II
- urea-1-carboxylate + H2O -> 2 carbamate + H+ in the cytosol. RXN-20065, encoded by (ECIAI1_0686) or (ECIAI1_0685).
- carbamate + 2 H+ -> CO2 + ammonium in the cytosol. cyanase, no gene assigned.

sphingolipid biosynthesis (yeast)
- stearoyl-CoA + L-serine + H+ -> CO2 + CoA + 3-dehydroicosasphinganine in the cytosol. RXN-20396, encoded by ECIAI1_3127.
- palmitoyl-CoA + H+ + L-serine -> CoA + 3-dehydrosphinganine + CO2 in the cytosol. Palmitoyl-CoA:L-serine C-palmitoyltransferase (decarboxylating), encoded by ECIAI1_3127.

ophthalmate biosynthesis
- L-glutamate + (S)-2-aminobutanoate + ATP -> γ-L-glutamyl-(S)-2-aminobutanoate + ADP + phosphate + H+ in the cytosol. gamma-glutamate-cysteine ligase, encoded by (ECIAI1_0562) or (ECIAI1_2783).
- glycine + γ-L-glutamyl-(S)-2-aminobutanoate + ATP -> ophthalmate + ADP + phosphate + H+ in the cytosol. glutathione synthetase, encoded by ECIAI1_3080.

cellulose degradation II (fungi)
- cellulose + H2O -> 2 a cellodextrin in the cytosol. endo-1,4-D-glucanase, encoded by (ECIAI1_2450) or (ECIAI1_3682) or (ECIAI1_3681) or (ECIAI1_4103).

NADPH repair (eukaryotes)
- NADPH + H2O -> (R)-NADPHX in the cytosol. RXN-20456, no gene assigned.
- NADPH + H2O -> (S)-NADPHX in the cytosol. RXN-20457, no gene assigned.

NADPH repair (prokaryotes)
- NADPH + H2O -> (R)-NADPHX in the cytosol. RXN-20456, no gene assigned.
- NADPH + H2O -> (S)-NADPHX in the cytosol. RXN-20457, no gene assigned.

bryostatin biosynthesis
- malonyl-CoA + a holo [BryU acyl-carrier protein] -> CoA + a malonyl-[BryU acyl-carrier protein] in the cytosol. malonyl-CoA-[acyl-carrier-protein] transacylase, encoded by ECIAI1_1127.
- malonyl-CoA + a holo [BryP acyl-carrier protein] -> CoA + a malonyl-[BryP acyl-carrier protein] in the cytosol. malonyl-CoA-[acyl-carrier-protein] transacylase, encoded by ECIAI1_1127.

shikimate degradation II
- shikimate + NAD+ -> 3-dehydroshikimate + NADH + H+ in the cytosol. RXN-20484, encoded by ECIAI1_1745.

anandamide biosynthesis I
- sn-glycero-3-phospho-N-(arachidonoyl)ethanolamine + H2O -> anandamide + sn-glycerol 3-phosphate + H+ in the cytosol. periplasmic glycerophosphodiester phosphodiesterase, encoded by (ECIAI1_2317) or (ECIAI1_3593).
- an N-arachidonoyl-phosphatidylethanolamine + H2O -> an N-arachidonoyl-2-acyl-1-lysophosphatidylethanolamine + a fatty acid + H+ in the cytosol. outer membrane phospholipase A, encoded by ECIAI1_4014.

D-gulosides conversion to D-glucosides
- a D-guloside + NAD+ -> a 3-dehydro-D-guloside + NADH + H+ in the cytosol. putative oxidoreductase, Zn-dependent and NAD(P)-binding, encoded by (ECIAI1_2598) or (ECIAI1_1630) or (ECIAI1_4580) or (ECIAI1_3396) or (ECIAI1_0327) or (ECIAI1_0593) or (ECIAI1_1839) or (ECIAI1_1338).

chlorpyrifos degradation
- chlorpyrifos + H2O -> diethylthiophosphate + H+ + 3,5,6-trichloropyridine-2-ol in the cytosol. RXN-20725, encoded by ECIAI1_3517.

toluene degradation II (aerobic) (via 4-methylcatechol)
- (2Z)-2-hydroxyhexa-2,5-dienoate + H2O -> (S)-4-hydroxy-2-oxohexanoate in the cytosol. 2-keto-4-pentenoate hydratase, encoded by ECIAI1_0351.

fructosyllysine and glucosyllysine metabolism
- H2O + N6-(6-phospho-D-fructosyl)-L-lysine -> β-D-glucose 6-phosphate + L-lysine in the cytosol. fructoselysine-6-P-deglycase, encoded by ECIAI1_3510.
- keto-D-fructose + L-lysine -> N6-(D-glucosyl)-L-lysine + H2O in the cytosol. RXN-20900, no gene assigned.

arsenite methylation (bacterial)
- arsenous acid + 3 glutathione -> arsenic triglutathione + 3 H2O in the cytosol. RXN-21019, no gene assigned.

arsenic detoxification (mammals)
- arsenous acid + 3 glutathione -> arsenic triglutathione + 3 H2O in the cytosol. RXN-21019, no gene assigned.

pectin degradation I
- a methyl-esterified homogalacturonan + H2O -> methanol + a homogalacturonan + H+ in the cytosol. pectin methylesterase, encoded by ECIAI1_0742.

succinate to chytochrome c oxidase via cytochrome c6
- dioxygen [cytosol] + 4 a reduced cytochrome c6 [cytosol] + 8 H+ [cytosol] -> 4 H+ [extracellular] + 4 an oxidized cytochrome c6 [cytosol] + 2 H2O [cytosol]. RXN-21237, encoded by ECIAI1_4549.
- succinate [extracellular] + a plastoquinone [cytosol] -> fumarate [extracellular] + a plastoquinol [cytosol]. fumarate reductase (anaerobic), encoded by (ECIAI1_0697) or (ECIAI1_4390) or (ECIAI1_4391) or (ECIAI1_0698) or (ECIAI1_0109) or (ECIAI1_4388) or (ECIAI1_0696) or (ECIAI1_4389) or (ECIAI1_0695).

succinoglycan biosynthesis
- β-D-Glc-(1→3)-6-O-succinoyl-β-D-Glc-(1→3)-β-D-Glc-(1→6)-β-D-Glc-(1→6)-β-D-Glc-(1→4)-6-O-acetyl-β-D-Glc-(1→4)-β-D-Glc-(1→3)-α-D-Gal-PP-Und + phosphoenolpyruvate -> 4,6-pyruvoyl-β-D-Glc-(1→3)-6-O-succinoyl-β-D-Glc-(1→3)-β-D-Glc-(1→6)-β-D-Glc-(1→6)-β-D-Glc-(1→4)-6-O-acetyl-β-D-Glc-(1→4)-β-D-Glc-(1→3)-α-D-Gal-PP-Und + phosphate in the cytosol. putative pyruvyl transferase, encoded by ECIAI1_2120.

9-decynoate biosynthesis
- decanoate + a soluble [acyl-carrier protein] + ATP -> AMP + diphosphate + a decanoyl-[acyl-carrier protein] in the cytosol. fused 2-acylglycerophospho-ethanolamine acyl transferase; acyl-acyl carrier protein synthetase, encoded by ECIAI1_2945.

cytidylyl molybdenum cofactor sulfurylation
- L-cysteine + a [cytidylyl molybdenum cofactor chaperone]-cytidylyl molybdenum cofactor + a reduced unknown two electron carrier -> L-alanine + a [cytidylyl molybdenum cofactor chaperone]-cytidylyl molybdenum cofactor (sulfo-dioxo) + H2O + an oxidized unknown electron carrier in the cytosol. cysteine desulfurase (tRNA sulfurtransferase), PLP-dependent, encoded by (ECIAI1_1732) or (ECIAI1_2582) or (ECIAI1_2920).

bis(guanylyl molybdopterin) cofactor sulfurylation
- an [L-cysteine desulfurase]-S-sulfanyl-L-cysteine + a [bis(guanylyl molybdopterin) cofactor chaperone]-L-cysteine -> an [L-cysteine desulfurase]-L-cysteine + a [bis(guanylyl molybdopterin) cofactor chaperone]-S-sulfanyl-L-cysteine in the cytosol. cysteine desulfurase (tRNA sulfurtransferase), PLP-dependent, encoded by (ECIAI1_1732) or (ECIAI1_2920) or (ECIAI1_2582).
- L-cysteine + an [L-cysteine desulfurase]-L-cysteine -> L-alanine + an [L-cysteine desulfurase]-S-sulfanyl-L-cysteine in the cytosol. cysteine desulfurase (tRNA sulfurtransferase), PLP-dependent, encoded by (ECIAI1_2582) or (ECIAI1_1732) or (ECIAI1_2920).

cyanophycin metabolism
- H2O + N-β-aspartyl-L-arginine -> L-aspartate + L-arginine in the cytosol. isoaspartyl dipeptidase, encoded by ECIAI1_4545.

acrylate degradation II
- acrylate + CoA + ATP -> acryloyl-CoA + diphosphate + AMP in the cytosol. propionyl-CoA synthetase, encoded by ECIAI1_0336.

Kdo transfer to lipid IVA (P. gingivalis)
- CMP-3-deoxy-β-D-manno-octulosonate + lipid IVA (P. gingivalis) -> α-Kdo-(2→6)-lipid IVA (P. gingivalis) + CMP + H+ in the cytosol. 3-deoxy-D-manno-octulosonic-acid transferase (KDO transferase), encoded by ECIAI1_3803.

xanthommatin biosynthesis
- 2 3-hydroxy-L-kynurenine + 3 hydrogen peroxide -> uncyclized xanthommatin + 6 H2O in the cytosol. thiol peroxidase, thioredoxin-dependent, encoded by (ECIAI1_2531) or (ECIAI1_4151).

acetoin degradation
- acetoin + an [acetoin dehydrogenase E2 protein] N6-lipoyl-L-lysine -> an [acetoin dehydrogenase E2 protein] N6-S-acetyldihydrolipoyl-L-lysine + acetaldehyde in the cytosol. pyruvate dehydrogenase, d, encoded by (ECIAI1_0113) or (ECIAI1_0112).

gallate degradation II
- 2-hydroxy-4-oxobutane-1,2,4-tricarboxylate <-> pyruvate + oxaloacetate in the cytosol. 4-Hydroxy-4-carboxymethyl-2-oxoglutarate pyruvate-lyase, encoded by ECIAI1_3261.

gallate degradation I
- 2-hydroxy-4-oxobutane-1,2,4-tricarboxylate <-> pyruvate + oxaloacetate in the cytosol. 4-Hydroxy-4-carboxymethyl-2-oxoglutarate pyruvate-lyase, encoded by ECIAI1_3261.

24-epi-campesterol, fucosterol, and clionasterol biosynthesis (diatoms)
- S-adenosyl-L-methionine + cycloartenol -> H+ + S-adenosyl-L-homocysteine + 24-methylenecycloartanol in the cytosol. rxn07312, encoded by ECIAI1_1957.

phytosterol biosynthesis (plants)
- S-adenosyl-L-methionine + cycloartenol -> H+ + S-adenosyl-L-homocysteine + 24-methylenecycloartanol in the cytosol. rxn07312, encoded by ECIAI1_1957.

trehalose biosynthesis V
- a glycogen + H2O -> a maltodextrin in the cytosol. glycogen debranching enzyme, encoded by ECIAI1_3577.

acetaldehyde biosynthesis II
- pyruvate + H+ -> acetaldehyde + CO2 in the cytosol. pyruvate dehydrogenase (pyruvate oxidase), thiamin-dependent, FAD-binding, encoded by ECIAI1_0911.

pyruvate fermentation to acetate VIII
- pyruvate + H+ -> acetaldehyde + CO2 in the cytosol. pyruvate dehydrogenase (pyruvate oxidase), thiamin-dependent, FAD-binding, encoded by ECIAI1_0911.
- acetaldehyde + NADP+ + H2O -> NADPH + acetate + 2 H+ in the cytosol. aldehyde dehydrogenase B, encoded by ECIAI1_3756.

long chain fatty acid ester synthesis (engineered)
- pyruvate + H+ -> acetaldehyde + CO2 in the cytosol. pyruvate dehydrogenase (pyruvate oxidase), thiamin-dependent, FAD-binding, encoded by ECIAI1_0911.
- a long-chain fatty acid + CoA + ATP -> a long-chain fatty acyl-CoA + diphosphate + AMP in the cytosol. acyl-CoA synthetase (long-chain-fatty-acid--CoA ligase), encoded by (ECIAI1_1874) or (ECIAI1_2702).

beta-alanine biosynthesis IV
- NAD(P)+ + H2O + 3-aminopropanal -> 2 H+ + NAD(P)H + β-alanine in the cytosol. betaine aldehyde dehydrogenase, NAD-dependent, encoded by (ECIAI1_0309) or (ECIAI1_1440).

beta-alanine biosynthesis I
- NAD(P)+ + H2O + 3-aminopropanal -> 2 H+ + NAD(P)H + β-alanine in the cytosol. betaine aldehyde dehydrogenase, NAD-dependent, encoded by (ECIAI1_0309) or (ECIAI1_1440).

spermine and spermidine degradation II
- 4-aminobutanal <-> 1-pyrroline + H2O in the cytosol. rxn05118, no gene assigned.

gamma-glutamyl cycle
- glutathione + a proteinogenic amino acid -> an α-(γ-L-glutamyl)-L-amino acid + L-cysteinylglycine in the cytosol. gamma-glutamyltranspeptidase, encoded by ECIAI1_3591.

fluorene degradation I
- 2-oxopent-4-enoate <-> (2Z)-2-hydroxypenta-2,4-dienoate in the cytosol. RXN-7282, no gene assigned.

carbazole degradation
- 2-oxopent-4-enoate <-> (2Z)-2-hydroxypenta-2,4-dienoate in the cytosol. RXN-7282, no gene assigned.

sterculate biosynthesis
- S-adenosyl-L-methionine + a [phospholipid]-oleate -> a [phospholipid]-dihydrosterculate + S-adenosyl-L-homocysteine + H+ in the cytosol. cyclopropane fatty acyl phospholipid synthase (unsaturated-phospholipid methyltransferase), encoded by ECIAI1_1713.

L-histidine degradation V
- 3-(imidazol-5-yl)lactate + NAD+ <-> 3-(imidazol-5-yl)pyruvate + NADH + H+ in the cytosol. L-lactate dehydrogenase, FMN-linked, encoded by (ECIAI1_3778) or (ECIAI1_0839).

trehalose biosynthesis II
- ADP-α-D-glucose + D-glucopyranose 6-phosphate -> α,α-trehalose 6-phosphate + ADP + H+ in the cytosol. trehalose-6-phosphate synthase, encoded by ECIAI1_1981.
- α,α-trehalose 6-phosphate + H2O -> α,α-trehalose + phosphate in the cytosol. trehalose-6-phosphate phosphatase, biosynthetic, encoded by ECIAI1_1982.

glycogen biosynthesis II (from UDP-D-Glucose)
- a glucosylated glycogenin -> a glycogen in the cytosol. 1,4-alpha-glucan branching enzyme, encoded by ECIAI1_3578.

2-oxoisovalerate decarboxylation to isobutanoyl-CoA
- an [apo BCAA dehydrogenase E2 protein] N6-dihydrolipoyl-L-lysine + NAD+ <-> a [BCAA dehydrogenase E2 protein] N6-lipoyl-L-lysine + NADH + H+ in the cytosol. lipoamide dehydrogenase, E3 component is part of three enzyme complexes, encoded by (ECIAI1_0114) or (ECIAI1_0110).

alkane biosynthesis II
- a long-chain fatty acid + CoA + ATP -> a long-chain fatty acyl-CoA + diphosphate + AMP in the cytosol. acyl-CoA synthetase (long-chain-fatty-acid--CoA ligase), encoded by (ECIAI1_1874) or (ECIAI1_2702).

long-chain fatty acid activation
- a long-chain fatty acid + CoA + ATP -> a long-chain fatty acyl-CoA + diphosphate + AMP in the cytosol. acyl-CoA synthetase (long-chain-fatty-acid--CoA ligase), encoded by (ECIAI1_1874) or (ECIAI1_2702).

wax esters biosynthesis II
- a long-chain fatty acid + CoA + ATP -> a long-chain fatty acyl-CoA + diphosphate + AMP in the cytosol. acyl-CoA synthetase (long-chain-fatty-acid--CoA ligase), encoded by (ECIAI1_1874) or (ECIAI1_2702).

oleate beta-oxidation (isomerase-dependent, yeast)
- (3Z)-dodec-3-enoyl-CoA <-> (2E)-dodec-2-enoyl-CoA in the cytosol. fused enoyl-CoA hydratase and epimerase and isomerase; 3-hydroxyacyl-CoA dehydrogenase, encoded by (ECIAI1_2418) or (ECIAI1_4039).

galactosylcyclitol biosynthesis
- D-ononitol + galactinol -> D-galactosylononitol + myo-inositol in the cytosol. RXN-8281, encoded by ECIAI1_2110.

bis(tungstenpterin) cofactor biosynthesis
- H+ + molybdopterin + ATP -> diphosphate + molybdopterin adenine dinucleotide in the cytosol. molybdochelatase MogA, involved in Moco biosynthesis, encoded by ECIAI1_0010.

aromatic biogenic amine degradation (bacteria)
- (4-hydroxyphenyl)acetate + dioxygen + FADH2 -> H+ + (3,4-dihydroxyphenyl)acetate + H2O + FAD in the cytosol. 4-hydroxyphenylacetate 3-monooxygenase large component, encoded by (ECIAI1_4567) or (ECIAI1_4566) or (ECIAI1_1052).

betanidin degradation
- betanidin + hydrogen peroxide -> betanidin quinone + 2 H2O in the cytosol. thiol peroxidase, thioredoxin-dependent, encoded by (ECIAI1_2531) or (ECIAI1_4151).

lipoate salvage I
- H+ + (R)-lipoate + ATP -> [(R)-lipoyl]adenylate + diphosphate in the cytosol. lipoate-protein ligase A, encoded by ECIAI1_4609.
- [(R)-lipoyl]adenylate + a [lipoyl-carrier protein]-L-lysine -> 2 H+ + a [lipoyl-carrier protein]-N6-[(R)-lipoyl]-L-lysine + AMP in the cytosol. lipoate-protein ligase A, encoded by ECIAI1_4609.

methyl parathion degradation
- methyl parathion + H2O -> 4-nitrophenol + dimethylthiophosphate + 2 H+ in the cytosol. RXN-8743, encoded by ECIAI1_3517.

paraoxon degradation
- paraoxon + H2O -> diethylphosphate + 4-nitrophenol + 2 H+ in the cytosol. rxn03837, encoded by ECIAI1_3517.

diethylphosphate degradation
- ethylphosphate + H2O -> phosphate + ethanol in the cytosol. RXN-8748, encoded by (ECIAI1_0382) or (ECIAI1_2856).

4-nitrotoluene degradation II
- H+ + (E)-5-methyl-2-oxo-3-hex-3-enedioate -> (4E)-2-oxo-hex-4-enoate + CO2 in the cytosol. 2-oxo-hepta-3-ene-1,7-dioic acid hydratase, encoded by ECIAI1_4571.

ethiin metabolism
- 2-aminoprop-2-enoate + H2O -> pyruvate + ammonium in the cytosol. 2-Aminoacrylate aminohydrolase, no gene assigned.

(Z)-phenylmethanethial S-oxide biosynthesis
- 2-aminoprop-2-enoate + H2O -> pyruvate + ammonium in the cytosol. 2-Aminoacrylate aminohydrolase, no gene assigned.

propanethial S-oxide biosynthesis
- 2-aminoprop-2-enoate + H2O -> pyruvate + ammonium in the cytosol. 2-Aminoacrylate aminohydrolase, no gene assigned.

methiin metabolism
- 2-aminoprop-2-enoate + H2O -> pyruvate + ammonium in the cytosol. 2-Aminoacrylate aminohydrolase, no gene assigned.

alliin metabolism
- 2-aminoprop-2-enoate + H2O -> pyruvate + ammonium in the cytosol. 2-Aminoacrylate aminohydrolase, no gene assigned.

isopropylamine degradation
- γ-glutamyl-isopropylamide + dioxygen + NAD(P)H + H+ -> N-(γ-L-glutamyl)-L-alaninol + H2O + NAD(P)+ in the cytosol. RXN-8941, encoded by (ECIAI1_2291) or (ECIAI1_2672) or (ECIAI1_2288) or (ECIAI1_2314) or (ECIAI1_2872) or (ECIAI1_0046) or (ECIAI1_2286).

PWY-8120
- 3-oxopropanoate + NADPH + H+ -> 3-hydroxypropanoate + NADP+ in the cytosol. oxidoreductase subunit of the alternative pyrimidine degradation pathway, encoded by ECIAI1_1053.

itaconate degradation
- itaconate + GTP + CoA -> itaconyl-CoA + GDP + phosphate in the cytosol. Itaconate:CoA ligase (IDP-forming), encoded by ECIAI1_0702.

octaprenyl diphosphate biosynthesis
- (2E,6E)-farnesyl diphosphate + 5 isopentenyl diphosphate -> all-trans-octaprenyl diphosphate + 5 diphosphate in the cytosol. octaprenyl diphosphate synthase, encoded by ECIAI1_3335.

di-trans,poly-cis-undecaprenyl phosphate biosynthesis
- (2E,6E)-farnesyl diphosphate + 8 isopentenyl diphosphate -> di-trans,octa-cis-undecaprenyl diphosphate + 8 diphosphate in the cytosol. undecaprenyl pyrophosphate synthase, encoded by ECIAI1_0172.
- di-trans,octa-cis-undecaprenyl diphosphate + H2O -> H+ + di-trans,octa-cis-undecaprenyl phosphate + phosphate in the cytosol. undecaprenyl pyrophosphate phosphatase, encoded by (ECIAI1_3446) or (ECIAI1_3205) or (ECIAI1_0880) or (ECIAI1_1696) or (ECIAI1_2256).

ubiquinol-6 biosynthesis from 4-hydroxybenzoate (eukaryotic)
- all-trans-hexaprenyl diphosphate + 4-Hydroxybenzoate -> 4-hydroxy-3-hexaprenylbenzoate + diphosphate in the cytosol. rxn03894, encoded by ECIAI1_4270.
- S-adenosyl-L-methionine + 3-demethylubiquinol-6 -> H+ + ubiquinol-6 + S-adenosyl-L-homocysteine in the cytosol. 3-demethylubiquinol-6 3-O-methyltransferase, encoded by ECIAI1_2100 and ECIAI1_2310.

menaquinol-7 biosynthesis
- S-adenosyl-L-methionine + demethylmenaquinol-7 -> menaquinol-7 + S-adenosyl-L-homocysteine + H+ in the cytosol. RXN-9191, encoded by ECIAI1_4028.

menaquinol-6 biosynthesis
- S-adenosyl-L-methionine + demethylmenaquinol-6 -> menaquinol-6 + S-adenosyl-L-homocysteine + H+ in the cytosol. RXN-9220, encoded by ECIAI1_4028.

ubiquinol-7 biosynthesis (eukaryotic)
- all-trans-heptaprenyl diphosphate + 4-Hydroxybenzoate -> diphosphate + 4-hydroxy-3-heptaprenylbenzoate in the cytosol. RXN-9222, encoded by ECIAI1_4270.
- S-adenosyl-L-methionine + 3-demethylubiquinol-7 -> H+ + ubiquinol-7 + S-adenosyl-L-homocysteine in the cytosol. 3-demethylubiquinone-7 3-O-methyltransferase, encoded by ECIAI1_2100 and ECIAI1_2310.

ubiquinol-10 biosynthesis (eukaryotic)
- 4-Hydroxybenzoate + all-trans-decaprenyl diphosphate -> 4-hydroxy-3-decaprenylbenzoate + diphosphate in the cytosol. 4-hydroxybenzoate decaprenyltransferase, encoded by ECIAI1_4270.
- S-adenosyl-L-methionine + 3-demethylubiquinol-10 -> H+ + ubiquinol-10 + S-adenosyl-L-homocysteine in the cytosol. 3-demethylubiquinone-10 3-O-methyltransferase, encoded by ECIAI1_2100 and ECIAI1_2310.

dibenzothiophene desulfurization
- FMN + NADH + 2 H+ -> FMNH2 + NAD+ in the cytosol. 4-hydroxyphenylacetate 3-monooxygenase small component, Flavin:NADH reductase, encoded by (ECIAI1_1465) or (ECIAI1_1052) or (ECIAI1_4037) or (ECIAI1_4566) or (ECIAI1_0978).

sphingosine and sphingosine-1-phosphate metabolism
- CoA + ATP + palmitate -> palmitoyl-CoA + diphosphate + AMP in the cytosol. acyl-CoA synthetase (long-chain-fatty-acid--CoA ligase), encoded by (ECIAI1_2702) or (ECIAI1_1874).

stearate biosynthesis I (animals and fungi)
- CoA + ATP + palmitate -> palmitoyl-CoA + diphosphate + AMP in the cytosol. acyl-CoA synthetase (long-chain-fatty-acid--CoA ligase), encoded by (ECIAI1_2702) or (ECIAI1_1874).

ceramide and sphingolipid recycling and degradation (yeast)
- CoA + ATP + palmitate -> palmitoyl-CoA + diphosphate + AMP in the cytosol. acyl-CoA synthetase (long-chain-fatty-acid--CoA ligase), encoded by (ECIAI1_2702) or (ECIAI1_1874).

linoleate biosynthesis II (animals)
- oleate + CoA + ATP -> oleoyl-CoA + AMP + diphosphate in the cytosol. acyl-CoA synthetase (long-chain-fatty-acid--CoA ligase), encoded by (ECIAI1_2702) or (ECIAI1_1874).

oleate biosynthesis I (plants)
- oleate + CoA + ATP -> oleoyl-CoA + AMP + diphosphate in the cytosol. acyl-CoA synthetase (long-chain-fatty-acid--CoA ligase), encoded by (ECIAI1_2702) or (ECIAI1_1874).

dimethylsulfoniopropanoate biosynthesis II (Spartina)
- H2O + NAD+ + dimethyl(3-oxopropyl)sulfanium -> dimethylsulfoniopropanoate + NADH + 2 H+ in the cytosol. betaine aldehyde dehydrogenase, NAD-dependent, encoded by (ECIAI1_0309) or (ECIAI1_1440).

dimethylsulfoniopropanoate biosynthesis I (Wollastonia)
- H2O + NAD+ + dimethyl(3-oxopropyl)sulfanium -> dimethylsulfoniopropanoate + NADH + 2 H+ in the cytosol. betaine aldehyde dehydrogenase, NAD-dependent, encoded by (ECIAI1_0309) or (ECIAI1_1440).

bile acid biosynthesis, neutral pathway
- (25S)-3α,7α,12α-trihydroxy-5β-cholestanoyl-CoA <-> (25R)-3α,7α,12α-trihydroxy-5β-cholestanoyl-CoA in the cytosol. 3alpha,7alpha,12alpha-trihydroxy-5beta-cholestan-26-oyl-CoA25-epimerase, encoded by ECIAI1_2436.
- (25S)-3α,7α-dihydroxy-5β-cholestanoyl-CoA <-> (25R)-3α,7α-dihydroxy-5β-cholestanoyl-CoA in the cytosol. 3alpha,7alpha-dihydroxy-5beta-cholestanoyl-CoA 25-epimerase, encoded by ECIAI1_2436.

arsenate detoxification III
- arsenate + glutathione + a glutaredoxin dithiol + 2 H+ -> arsenous acid + a [glutaredoxin]-glutathione disulfide + H2O in the cytosol. arsenate reductase, encoded by (ECIAI1_3650) or (ECIAI1_2547) or (ECIAI1_3783).